One subsystem of CS_bin_20_pep (JianfengLiu1/Biohydrogen_GEMs_iMeta), a genome-scale metabolic model of an organism or community that the file does not name: 10 reactions and 11 genes.
The model file names no subsystems; reactions are grouped by the subsystem or pathway that their identifiers have in BiGG, VMH, KEGG or MetaCyc, so a group may be only a fragment of its pathway.

1. Acetylornithine deacetylase, EC 3.5.1.14, 3.5.1.16
   N2-Acetyl-L-ornithine + H2O -> Acetate + Ornithine  (cytosol)
   Genes: CS_bin_20_GM001735
   Rhea 15941, 15942; KEGG R00669; MetaNetX MNXR95377

2. Ornithine cyclodeaminase, EC 4.3.1.12
   Ornithine <-> Ammonium + L-Proline  (cytosol)
   Genes: CS_bin_20_GM001179
   Rhea 24368, 24369; KEGG R00671; MetaNetX MNXR102218

3. Acetylornithine transaminase, EC 2.6.1.11
   N2-Acetyl-L-ornithine + 2-Oxoglutarate <-> N-Acetyl-L-glutamate 5-semialdehyde + L-Glutamate  (cytosol)
   Genes: CS_bin_20_GM001435
   Rhea 18049, 18050; KEGG R02283; MetaNetX MNXR95388

4. N-acetyl-g-glutamyl-phosphate reductase, EC 1.2.1.38
   N-Acetyl-L-glutamate 5-semialdehyde + Nicotinamide adenine dinucleotide phosphate + Phosphate <-> N-Acetyl-L-glutamyl 5-phosphate + H+ + Nicotinamide adenine dinucleotide phosphate - reduced  (cytosol)
   Genes: CS_bin_20_GM001463
   Rhea 21588, 21589; KEGG R03443; MetaNetX MNXR95530

5. N-acetylglutamate synthase, EC 2.3.1.1
   Acetyl-CoA + L-Glutamate -> N-Acetyl-L-glutamate + Coenzyme A + H+  (cytosol)
   Genes: CS_bin_20_GM001461
   Rhea 24292, 24293; KEGG R00259; MetaNetX MNXR95259

6. Acetylglutamate kinase, EC 2.7.2.8
   N-Acetyl-L-glutamate + ATP -> N-Acetyl-L-glutamyl 5-phosphate + ADP  (cytosol)
   Genes: CS_bin_20_GM001460
   Rhea 14629, 14630; KEGG R02649; MetaNetX MNXR95256

7. Arginine decarboxylase, EC 4.1.1.19
   L-Arginine + H+ -> Agmatine + CO2  (cytosol)
   Genes: CS_bin_20_GM000398 or CS_bin_20_GM001631
   Rhea 17641, 17642; KEGG R00566; MetaNetX MNXR95940

8. Arginine deiminase, EC 3.5.3.6
   L-Arginine + H2O -> L-Citrulline + Ammonium  (cytosol)
   Genes: CS_bin_20_GM001048
   Rhea 19597, 19598; KEGG R00552; MetaNetX MNXR95941

9. Argininosuccinate synthase, EC 6.3.4.5
   L-Aspartate + ATP + L-Citrulline -> AMP + N(omega)-(L-Arginino)succinate + H+ + Diphosphate  (cytosol)
   Genes: CS_bin_20_GM000435
   Rhea 10932, 10933; KEGG R01954; MetaNetX MNXR138060

10. Argininosuccinate lyase, EC 4.3.2.1
   N(omega)-(L-Arginino)succinate <-> L-Arginine + Fumarate  (cytosol)
   Genes: CS_bin_20_GM000198
   Rhea 24020, 24021; KEGG R01086; MetaNetX MNXR138059

Subsystem: Arginine and proline metabolism